1080_or_mb1_mdr_rdr_dp_mb2_lib_bz_fix (JorgeAEP/JorgeEspejel_MasterThesis): Methylglyoxal Metabolism
Organism: an organism or community that the file does not name
5 reactions and 14 genes.
The model file names no subsystems; reactions are grouped by the subsystem or pathway that their identifiers have in BiGG, VMH, KEGG or MetaCyc, so a group may be only a fragment of its pathway.

1. Methylglyoxal synthase (MGSA), EC 4.2.3.3
   Dihydroxyacetone phosphate → Methylglyoxal + Phosphate  (cytosol)
   Genes: NOCFIE_02189 or NOCFIE_03375 (can also be spontaneous)

2. Aldose reductase (methylglyoxal) (ALR2), EC 1.1.1.-
   H+ + Methylglyoxal + NADPH → Acetol cytosol + NADP+  (cytosol)
   Genes: NOCFIE_00165 or NOCFIE_00349 or NOCFIE_02263 or NOCFIE_02495 or NOCFIE_03136 or NOCFIE_03280

3. L-Lactaldehyde:NADP+ 1-oxidoreductase (LALDO3), EC 1.1.1.283, 1.2.1.49
   H+ + Methylglyoxal + NADPH → L-Lactaldehyde + NADP+  (cytosol)
   Genes: NOCFIE_04503

4. Lactoylglutathione lyase (LGTHL), EC 4.4.1.5
   Reduced glutathione + Methylglyoxal → (R)-S-Lactoylglutathione  (cytosol)
   Genes: NOCFIE_00386 or NOCFIE_01253 or NOCFIE_04653

5. Hydroxyacylglutathione hydrolase (GLYOX), EC 3.1.2.6
   H2O + (R)-S-Lactoylglutathione → Reduced glutathione + H+ + D-Lactate  (cytosol)
   Genes: NOCFIE_00963 or NOCFIE_02427

Genes: NOCFIE_00165, NOCFIE_00349, NOCFIE_02263, NOCFIE_02495, NOCFIE_03136, NOCFIE_03280, NOCFIE_00963, NOCFIE_02427, NOCFIE_04503, NOCFIE_00386, NOCFIE_01253, NOCFIE_04653, NOCFIE_02189, NOCFIE_03375